LF_bin_28_pep (JianfengLiu1/Biohydrogen_GEMs_iMeta): Transport
Organism: an organism or community that the file does not name
41 reactions and 20 genes.
The model file names no subsystems; reactions are grouped by the subsystem or pathway that their identifiers have in BiGG, VMH, KEGG or MetaCyc, so a group may be only a fragment of its pathway.

- 3 AMP [extracellular space] + H+ [extracellular space] → 3 AMP [cytosol] + H+ [cytosol]. 3  AMP transport inout via proton symport, no gene assigned.
- N-Acetyl-D-mannosamine [extracellular space] + H+ [extracellular space] → N-Acetyl-D-mannosamine [cytosol] + H+ [cytosol]. N acetyl D mannosamine proton symport, no gene assigned.
- Acetate [cytosol] + H+ [extracellular space] → Acetate [extracellular space] + H+ [cytosol]. Acetate reversible transport via proton symport, no gene assigned.
- L-Aspartate [extracellular space] + H+ [extracellular space] → L-Aspartate [cytosol] + H+ [cytosol]. L aspartate reversible transport via proton symport, encoded by LF_bin_28_GM000684.
- Cadmium [cytosol] + H+ [extracellular space] + Potassium [extracellular space] → Cadmium [extracellular space] + H+ [cytosol] + Potassium [cytosol]. Cadminum transport out via antiport, encoded by LF_bin_28_GM000356.
- ATP [cytosol] + Co2+ [extracellular space] + H2O [cytosol] → ADP [cytosol] + Co2+ [cytosol] + H+ [cytosol] + Phosphate [cytosol]. Cobalt transport via ABC system, encoded by LF_bin_28_GM000349.
- Cys Gly [extracellular space] + H+ [extracellular space] → Cys Gly [cytosol] + H+ [cytosol]. Cys Gly transport in via symport, no gene assigned.
- Cytidine [extracellular space] + H+ [extracellular space] → Cytidine [cytosol] + H+ [cytosol]. Cytidine transport in via proton symport, encoded by LF_bin_28_GM000339.
- Chloride [extracellular space] ⇌ Chloride [cytosol]. Major Facilitator(MFS) TCDB:2.A.1.14.6, encoded by LF_bin_28_GM001138.
- ATP [cytosol] + Copper [extracellular space] + H2O [cytosol] → ADP [cytosol] + Copper [cytosol] + H+ [cytosol] + Phosphate [cytosol]. Copper transport via ABC system (EC 3.6.3.4), no gene assigned.
- ATP [cytosol] + Iron (Fe3+) [extracellular space] + H2O [cytosol] → ADP [cytosol] + Iron (Fe3+) [cytosol] + H+ [cytosol] + Phosphate [cytosol]. Iron (III) transport via ABC system (EC 3.6.3.30), encoded by LF_bin_28_GM000784.
- Fumarate [cytosol] + H+ [extracellular space] → Fumarate [extracellular space] + H+ [cytosol]. FUMt3, no gene assigned.
- D-Galactose [extracellular space] + H+ [extracellular space] → D-Galactose [cytosol] + H+ [cytosol]. D galactose transport in via proton symport, encoded by LF_bin_28_GM000348.
- Hydrogen sulfide [cytosol] ⇌ Hydrogen sulfide [extracellular space]. H2s transport (diffusion), spontaneous (no gene).
- H+ [extracellular space] + L-Isoleucine [extracellular space] → H+ [cytosol] + L-Isoleucine [cytosol]. L isoleucine reversible transport via proton symport, no gene assigned.
- ATP [cytosol] + H2O [cytosol] + L-Leucine [extracellular space] → ADP [cytosol] + H+ [cytosol] + L-Leucine [cytosol] + Phosphate [cytosol]. L-leucine transport via ABC system, no gene assigned.
- L-Leucine [periplasm] + Sodium [periplasm] ⇌ L-Leucine [cytosol] + Sodium [cytosol]. L-leucine transport in via sodium symport, no gene assigned.
- H+ [extracellular space] + Lipoate [extracellular space] → H+ [cytosol] + Lipoate [cytosol]. Lipoate transport via proton symport, encoded by LF_bin_28_GM000463.
- ATP [cytosol] + H2O [cytosol] + D-Methionine [extracellular space] → ADP [cytosol] + H+ [cytosol] + D-Methionine [cytosol] + Phosphate [cytosol]. D-methionine transport via ABC system, encoded by LF_bin_28_GM001075.
- ATP [cytosol] + H2O [cytosol] + L-Methionine [extracellular space] → ADP [cytosol] + H+ [cytosol] + L-Methionine [cytosol] + Phosphate [cytosol]. L-methionine transport via ABC system, encoded by LF_bin_28_GM001075.
- Magnesium [cytosol] ⇌ Magnesium [extracellular space]. Magnesium transport in/out via permease (no H+), encoded by LF_bin_28_GM000555.
- ATP [cytosol] + H2O [cytosol] + Manganese [extracellular space] → ADP [cytosol] + H+ [cytosol] + Manganese [cytosol] + Phosphate [cytosol]. Manganese transport via ABC system (EC 3.6.3.35), encoded by LF_bin_28_GM001224.
- 4 H+ [cytosol] + Sodium [cytosol] + NADH [cytosol] + Ubiquinone-8 [cytosol] → 3 H+ [periplasm] + Sodium [periplasm] + NAD+ [cytosol] + Ubiquinol-8 [cytosol]. NADH: quinone oxidoreductas, NQR-type, encoded by LF_bin_28_GM000024.
- ATP [cytosol] + H2O [cytosol] + Nickel [extracellular space] → ADP [cytosol] + H+ [cytosol] + Nickel [cytosol] + Phosphate [cytosol]. Nickel transport via ABC system (EC 3.6.3.24), encoded by LF_bin_28_GM001075.
- H+ [periplasm] + Octadecanoate (n-C18:0) [periplasm] → H+ [cytosol] + Octadecanoate (n-C18:0) [cytosol]. Octadecanoate transport via proton symport, no gene assigned.
- ATP [cytosol] + H2O [cytosol] + Proline-histidine-glutamine tripeptide [extracellular space] → ADP [cytosol] + H+ [cytosol] + Phosphate [cytosol] + Proline-histidine-glutamine tripeptide [cytosol]. Tripeptide Opp3 transport, no gene assigned.
- ATP [cytosol] + H2O [cytosol] + Putrescine [extracellular space] → ADP [cytosol] + H+ [cytosol] + Phosphate [cytosol] + Putrescine [cytosol]. Putrescine transport via ABC system (EC 3.6.3.31), encoded by LF_bin_28_GM000038.
- H+ [extracellular space] + Riboflavin C17H20N4O6 [extracellular space] → H+ [cytosol] + Riboflavin C17H20N4O6 [cytosol]. Riboflavin transport in via proton symport, no gene assigned.
- H+ [extracellular space] + Sulfate [extracellular space] → H+ [cytosol] + Sulfate [cytosol]. Sulfate transport in via proton symport, encoded by LF_bin_28_GM000562.
- ATP [cytosol] + H2O [cytosol] + Spermidine [extracellular space] → ADP [cytosol] + H+ [cytosol] + Phosphate [cytosol] + Spermidine [cytosol]. Spermidine transport via ABC system (EC 3.6.3.31), encoded by LF_bin_28_GM000038.
- ATP [cytosol] + H2O [cytosol] + Sulfate [extracellular space] → ADP [cytosol] + H+ [cytosol] + Phosphate [cytosol] + Sulfate [cytosol]. Sulfate transport via ABC system (EC 3.6.3.25), encoded by LF_bin_28_GM000038 or LF_bin_28_GM000039.
- ATP [cytosol] + H2O [cytosol] + Taurine [extracellular space] → ADP [cytosol] + H+ [cytosol] + Phosphate [cytosol] + Taurine [cytosol]. Taurine transport via ABC system (EC 3.6.3.36), encoded by LF_bin_28_GM000252 and LF_bin_28_GM000253 and LF_bin_28_GM000254.
- H+ [extracellular space] + Thymidine [extracellular space] → H+ [cytosol] + Thymidine [cytosol]. Thymidine transport in via proton symport, encoded by LF_bin_28_GM000339.
- H+ [extracellular space] + L-Tryptophan [extracellular space] → H+ [cytosol] + L-Tryptophan [cytosol]. L tryptophan reversible transport via proton symport, no gene assigned.
- H+ [extracellular space] + L-Valine [extracellular space] → H+ [cytosol] + L-Valine [cytosol]. L valine reversible transport via proton symport, no gene assigned.
- H+ [extracellular space] + Potassium [extracellular space] + Zinc [cytosol] → H+ [cytosol] + Potassium [cytosol] + Zinc [extracellular space]. Zinc transport out via antiport, encoded by LF_bin_28_GM000356.
- R Acetoin [extracellular space] + ATP [cytosol] + H2O [cytosol] → R Acetoin [cytosol] + ADP [cytosol] + H+ [cytosol] + Phosphate [cytosol]. Acetoin transport via ABC system, encoded by LF_bin_28_GM000029 or LF_bin_28_GM000846.
- R Acetoin [cytosol] + ATP [cytosol] + H2O [cytosol] → R Acetoin [extracellular space] + ADP [cytosol] + H+ [cytosol] + Phosphate [cytosol]. Acetoin efflux  via ABC system, encoded by LF_bin_28_GM000846.
Boundary reactions, extracellular space, both ways: Coenzyme A.
Boundary reactions, cytosol, both ways: Diacetyl.
Boundary reactions, extracellular space, leaves the system: Folate.

Genes: LF_bin_28_GM000029, LF_bin_28_GM000846, LF_bin_28_GM000684, LF_bin_28_GM000356, LF_bin_28_GM000349, LF_bin_28_GM000339, LF_bin_28_GM001138, LF_bin_28_GM000784, LF_bin_28_GM000348, LF_bin_28_GM000463, LF_bin_28_GM001075, LF_bin_28_GM000555, LF_bin_28_GM001224, LF_bin_28_GM000024, LF_bin_28_GM000038, LF_bin_28_GM000562, LF_bin_28_GM000039, LF_bin_28_GM000252, LF_bin_28_GM000253, LF_bin_28_GM000254